Pathway: Metabolic pathways - Streptantibioticus cattleyicolor NRRL 8057 = DSM 46488 (part 2 of 9)
KEGG pathway sct01100
Organism: Streptantibioticus cattleyicolor NRRL 8057 = DSM 46488 (Prokaryotes > Bacteria > Actinomycetota > Streptantibioticus)
Projected from a reference pathway through KEGG orthologs, so not all of it need apply to this organism.

[Cobalamin biosynthesis, cobyrinate a,c-diamide => cobalamin (module M00122, complete in this genome)]
(5) Adenosyl cobinamide phosphate <=> Adenosine-GDP-cobinamide. Adenosyl cobinamide phosphate + GTP <=> Adenosine-GDP-cobinamide + Diphosphate (R05222, EC 2.7.7.62). Catalysed by adenosylcobinamide kinase / adenosylcobinamide-phosphate guanylyltransferase: cobU.
(6) New starting compound: Dimethylbenzimidazole <=> N1-(5-Phospho-alpha-D-ribosyl)-5,6-dimethylbenzimidazole. Nicotinate D-ribonucleotide + Dimethylbenzimidazole <=> Nicotinate + N1-(5-Phospho-alpha-D-ribosyl)-5,6-dimethylbenzimidazole + H+ (R04148, EC 2.4.2.21). Catalysed by nicotinate-nucleotide--dimethylbenzimidazole phosphoribosyltransferase: cobT (SCAT_1300), SCAT_5271.
(7) N1-(5-Phospho-alpha-D-ribosyl)-5,6-dimethylbenzimidazole <=> alpha-Ribazole. N1-(5-Phospho-alpha-D-ribosyl)-5,6-dimethylbenzimidazole + H2O <=> alpha-Ribazole + Orthophosphate (R04594, EC 3.1.3.73). Catalysed by ribonuclease H / adenosylcobalamin/alpha-ribazole phosphatase: SCAT_1387.
(8) Adenosine-GDP-cobinamide + alpha-Ribazole <=> Cobamide coenzyme. Cobamide coenzyme + GMP <=> Adenosine-GDP-cobinamide + alpha-Ribazole (R05223, EC 2.7.8.26). Catalysed by adenosylcobinamide-GDP ribazoletransferase: cobS (SCAT_1301).

[Gluconeogenesis, oxaloacetate => fructose-6P (module M00003, complete in this genome)]
(1) Oxaloacetate <=> Phosphoenolpyruvate. GTP + Oxaloacetate <=> GDP + Phosphoenolpyruvate + CO2 (R00431, EC 4.1.1.32). Catalysed by phosphoenolpyruvate carboxykinase (GTP): pckG (SCAT_3865). Alternatively: ITP + Oxaloacetate <=> IDP + Phosphoenolpyruvate + CO2 (R00726, EC 4.1.1.32). Catalysed by phosphoenolpyruvate carboxykinase (GTP): pckG.
(2) Phosphoenolpyruvate <=> 2-Phospho-D-glycerate. Reaction R00658 (eno), as in step 9 of module M00001.
(3) 2-Phospho-D-glycerate <=> 3-Phospho-D-glycerate. Reaction R01518 (gpmA), as in step 8 of module M00001.
(4) 3-Phospho-D-glycerate <=> 3-Phospho-D-glyceroyl phosphate. Reaction R01512 (pgk), as in step 7 of module M00001.
(5) 3-Phospho-D-glyceroyl phosphate <=> D-Glyceraldehyde 3-phosphate. Reaction R01061 (gapA, gap), as in step 6 of module M00001.
(6) D-Glyceraldehyde 3-phosphate <=> Glycerone phosphate. Reaction R01015 (tpiA), as in step 5 of module M00001.
(7) Glycerone phosphate + D-Glyceraldehyde 3-phosphate <=> D-Fructose 1,6-bisphosphate. Reaction R01068 (SCAT_2459, fba, SCAT_p0450), as in step 4 of module M00001.
(8) D-Fructose 1,6-bisphosphate <=> D-Fructose 6-phosphate. D-Fructose 1,6-bisphosphate + H2O <=> D-Fructose 6-phosphate + Orthophosphate (R00762, EC 3.1.3.11). Catalysed by fructose-1,6-bisphosphatase II: ywjI (SCAT_3914).

[C5 isoprenoid biosynthesis, non-mevalonate pathway (module M00096, complete in this genome)]
(1) D-Glyceraldehyde 3-phosphate + Pyruvate <=> 1-Deoxy-D-xylulose 5-phosphate. Pyruvate + D-Glyceraldehyde 3-phosphate <=> 1-Deoxy-D-xylulose 5-phosphate + CO2 (R05636, EC 2.2.1.7). Catalysed by 1-deoxy-D-xylulose-5-phosphate synthase: dxs (SCAT_4679), dxs (SCAT_4947).
(2) 1-Deoxy-D-xylulose 5-phosphate <=> 2-C-Methyl-D-erythritol 4-phosphate. 2-C-Methyl-D-erythritol 4-phosphate + NADP+ <=> 1-Deoxy-D-xylulose 5-phosphate + NADPH + H+ (R05688, EC 1.1.1.267). Catalysed by 1-deoxy-D-xylulose-5-phosphate reductoisomerase: dxr (SCAT_4479).
(3) 2-C-Methyl-D-erythritol 4-phosphate <=> 4-(Cytidine 5'-diphospho)-2-C-methyl-D-erythritol. 2-C-Methyl-D-erythritol 4-phosphate + CTP <=> 4-(Cytidine 5'-diphospho)-2-C-methyl-D-erythritol + Diphosphate (R05633, EC 2.7.7.60). Catalysed by 2-C-methyl-D-erythritol 4-phosphate cytidylyltransferase: ispD (SCAT_2487).
(4) 4-(Cytidine 5'-diphospho)-2-C-methyl-D-erythritol <=> 2-Phospho-4-(cytidine 5'-diphospho)-2-C-methyl-D-erythritol. 4-(Cytidine 5'-diphospho)-2-C-methyl-D-erythritol + ATP <=> 2-Phospho-4-(cytidine 5'-diphospho)-2-C-methyl-D-erythritol + ADP (R05634, EC 2.7.1.148). Catalysed by 4-diphosphocytidyl-2-C-methyl-D-erythritol kinase: ispE (SCAT_2149).
(5) 2-Phospho-4-(cytidine 5'-diphospho)-2-C-methyl-D-erythritol <=> 2-C-Methyl-D-erythritol 2,4-cyclodiphosphate. 2-Phospho-4-(cytidine 5'-diphospho)-2-C-methyl-D-erythritol <=> 2-C-Methyl-D-erythritol 2,4-cyclodiphosphate + CMP (R05637, EC 4.6.1.12). Catalysed by 2-C-methyl-D-erythritol 2,4-cyclodiphosphate synthase: ispF (SCAT_2486).
(6) 2-C-Methyl-D-erythritol 2,4-cyclodiphosphate <=> 1-Hydroxy-2-methyl-2-butenyl 4-diphosphate. 2-C-Methyl-D-erythritol 2,4-cyclodiphosphate + 2 Reduced ferredoxin <=> 1-Hydroxy-2-methyl-2-butenyl 4-diphosphate + H2O + 2 Oxidized ferredoxin (R08689, EC 1.17.7.1). Catalysed by (E)-4-hydroxy-3-methylbut-2-enyl-diphosphate synthase: ispG (SCAT_4481), ispG (SCAT_4946). Alternatively: 1-Hydroxy-2-methyl-2-butenyl 4-diphosphate + H2O + Oxidized flavodoxin <=> 2-C-Methyl-D-erythritol 2,4-cyclodiphosphate + Reduced flavodoxin (R10859, EC 1.17.7.3). Catalysed by (E)-4-hydroxy-3-methylbut-2-enyl-diphosphate synthase: ispG.
(7) 1-Hydroxy-2-methyl-2-butenyl 4-diphosphate <=> Isopentenyl diphosphate. 1-Hydroxy-2-methyl-2-butenyl 4-diphosphate + 2 Reduced ferredoxin + 2 H+ <=> Isopentenyl diphosphate + 2 Oxidized ferredoxin + H2O (R05884, EC 1.17.7.4). Catalysed by 4-hydroxy-3-methylbut-2-en-1-yl diphosphate reductase: ispH (SCAT_3921).
(8) Isopentenyl diphosphate <=> Dimethylallyl diphosphate (R01123, EC 5.3.3.2). Catalysed by isopentenyl-diphosphate Delta-isomerase: idi (SCAT_4931).

[Heme biosynthesis, bacteria, glutamyl-tRNA => coproporphyrin III => heme (module M00926, complete in this genome)]
(1) L-Glutamyl-tRNA(Glu) <=> (S)-4-Amino-5-oxopentanoate. L-Glutamyl-tRNA(Glu) + NADPH + H+ <=> (S)-4-Amino-5-oxopentanoate + tRNA(Glu) + NADP+ (R04109, EC 1.2.1.70). Catalysed by glutamyl-tRNA reductase: hemA (SCAT_3425).
(2) (S)-4-Amino-5-oxopentanoate <=> 5-Aminolevulinate. 5-Aminolevulinate <=> (S)-4-Amino-5-oxopentanoate (R02272, EC 5.4.3.8). Catalysed by glutamate-1-semialdehyde 2,1-aminomutase: hemL (SCAT_3440).
(3) 5-Aminolevulinate <=> Porphobilinogen. 2 5-Aminolevulinate <=> Porphobilinogen + 2 H2O (R00036, EC 4.2.1.24). Catalysed by porphobilinogen synthase: hemB (SCAT_3428).
(4) Porphobilinogen <=> Hydroxymethylbilane. 4 Porphobilinogen + H2O <=> Hydroxymethylbilane + 4 Ammonia (R00084, EC 2.5.1.61). Catalysed by hydroxymethylbilane synthase: hemC (SCAT_3426), hemC (SCAT_p1331).
(5) Hydroxymethylbilane <=> Uroporphyrinogen III. Hydroxymethylbilane <=> Uroporphyrinogen III + H2O (R03165, EC 4.2.1.75). Catalysed by uroporphyrinogen-III synthase: SCAT_p0862; uroporphyrinogen III methyltransferase / synthase: SCAT_3427.
(6) Uroporphyrinogen III <=> Coproporphyrinogen III. Uroporphyrinogen III <=> Coproporphyrinogen III + 4 CO2 (R03197, EC 4.1.1.37). Catalysed by uroporphyrinogen decarboxylase: hemE (SCAT_4688).
(7) Coproporphyrinogen III <=> Coproporphyrin III. Coproporphyrinogen III + 3 Oxygen <=> Coproporphyrin III + 3 Hydrogen peroxide (R04178, EC 1.3.3.15). Catalysed by protoporphyrinogen/coproporphyrinogen III oxidase: SCAT_4689.
(8) Coproporphyrin III <=> Fe-coproporphyrin III. Fe-coproporphyrin III + 2 H+ <=> Coproporphyrin III + Fe2+ (R11329, EC 4.99.1.9). Catalysed by protoporphyrin/coproporphyrin ferrochelatase: hemH (SCAT_4628).
(9) Fe-coproporphyrin III <=> Heme. Fe-coproporphyrin III + 2 Hydrogen peroxide <=> Heme + 2 CO2 + 4 H2O (R11522, EC 1.3.98.5). Catalysed by hydrogen peroxide-dependent heme synthase: SCAT_4690.

[Deoxyribonucleotide biosynthesis, ADP/GDP/CDP/UDP => dATP/dGTP/dCTP/dUTP (module M00053, complete in this genome)]
(1) ADP <=> dADP. dADP + Thioredoxin disulfide + H2O <=> Thioredoxin + ADP (R02017, EC 1.17.4.1). Catalysed by ribonucleoside-diphosphate reductase alpha chain: rnr (SCAT_4087), nrdJ (SCAT_4578); ribonucleoside-diphosphate reductase beta chain: SCAT_4086.
(2) dADP <=> dATP. ATP + dADP <=> ADP + dATP (R01137, EC 2.7.4.6). Catalysed by nucleoside-diphosphate kinase: ndk (SCAT_1734).
(3) New starting compound: GDP <=> dGDP. dGDP + Thioredoxin disulfide + H2O <=> GDP + Thioredoxin (R02019, EC 1.17.4.1). Catalysed by ribonucleoside-diphosphate reductase alpha chain: rnr, nrdJ; ribonucleoside-diphosphate reductase beta chain: SCAT_4086.
(4) dGDP <=> dGTP. ATP + dGDP <=> ADP + dGTP (R01857, EC 2.7.4.6). Catalysed by nucleoside-diphosphate kinase: ndk.
(5) New starting compound: CDP <=> dCDP. dCDP + Thioredoxin disulfide + H2O <=> Thioredoxin + CDP (R02024, EC 1.17.4.1). Catalysed by ribonucleoside-diphosphate reductase alpha chain: rnr, nrdJ; ribonucleoside-diphosphate reductase beta chain: SCAT_4086.
(6) dCDP <=> dCTP. ATP + dCDP <=> ADP + dCTP (R02326, EC 2.7.4.6). Catalysed by nucleoside-diphosphate kinase: ndk.
(7) New starting compound: UDP <=> dUDP. dUDP + Thioredoxin disulfide + H2O <=> Thioredoxin + UDP (R02018, EC 1.17.4.1). Catalysed by ribonucleoside-diphosphate reductase alpha chain: rnr, nrdJ; ribonucleoside-diphosphate reductase beta chain: SCAT_4086.
(8) dUDP <=> dUTP. ATP + dUDP <=> ADP + dUTP (R02331, EC 2.7.4.6). Catalysed by nucleoside-diphosphate kinase: ndk.

[Siroheme biosynthesis, glutamyl-tRNA => siroheme (module M00846, complete in this genome)]
(1) L-Glutamyl-tRNA(Glu) <=> (S)-4-Amino-5-oxopentanoate. Reaction R04109 (hemA), as in step 1 of module M00926.
(2) (S)-4-Amino-5-oxopentanoate <=> 5-Aminolevulinate. Reaction R02272 (hemL), as in step 2 of module M00926.
(3) 5-Aminolevulinate <=> Porphobilinogen. Reaction R00036 (hemB), as in step 3 of module M00926.
(4) Porphobilinogen <=> Hydroxymethylbilane. Reaction R00084 (hemC), as in step 4 of module M00926.
(5) Hydroxymethylbilane <=> Uroporphyrinogen III. Reaction R03165 (SCAT_p0862, SCAT_3427), as in step 5 of module M00926.
(6) Uroporphyrinogen III <=> Precorrin 2. 2 S-Adenosyl-L-methionine + Uroporphyrinogen III <=> 2 S-Adenosyl-L-homocysteine + Precorrin 2 (R03194, EC 2.1.1.107). Catalysed by uroporphyrin-III C-methyltransferase / precorrin-2 dehydrogenase / sirohydrochlorin ferrochelatase: SCAT_5272; uroporphyrinogen III methyltransferase / synthase: SCAT_3427.
(7) Precorrin 2 <=> Sirohydrochlorin. Precorrin 2 + NAD+ <=> Sirohydrochlorin + NADH + H+ (R03947, EC 1.3.1.76). Catalysed by uroporphyrin-III C-methyltransferase / precorrin-2 dehydrogenase / sirohydrochlorin ferrochelatase: SCAT_5272.
(8) Sirohydrochlorin <=> Siroheme. Siroheme + 2 H+ <=> Fe2+ + Sirohydrochlorin (R02864, EC 4.99.1.4). Catalysed by uroporphyrin-III C-methyltransferase / precorrin-2 dehydrogenase / sirohydrochlorin ferrochelatase: SCAT_5272.

[Cephamycin C biosynthesis, aminoadipate + cycteine + valine => cephamycin C (module M00673, complete in this genome)]
(1) L-2-Aminoadipate + L-Valine + L-Cysteine <=> delta-(L-2-Aminoadipyl)-L-cysteinyl-D-valine. L-2-Aminoadipate + L-Valine + L-Cysteine + 3 ATP + H2O <=> delta-(L-2-Aminoadipyl)-L-cysteinyl-D-valine + 3 AMP + 3 Diphosphate (R04870, EC 6.3.2.26). Catalysed by N-(5-amino-5-carboxypentanoyl)-L-cysteinyl-D-valine synthase: pcbAB (SCAT_5684).
(2) delta-(L-2-Aminoadipyl)-L-cysteinyl-D-valine <=> Isopenicillin N. delta-(L-2-Aminoadipyl)-L-cysteinyl-D-valine + Oxygen <=> Isopenicillin N + 2 H2O (R04872, EC 1.21.3.1). Catalysed by isopenicillin-N synthase: pcbC (SCAT_5683).
(3) Isopenicillin N <=> Penicillin N (R04147, EC 5.1.1.17). Catalysed by isopenicillin-N epimerase: cefD (SCAT_5686).
(4) Penicillin N <=> Deacetoxycephalosporin C. Penicillin N + 2-Oxoglutarate + Oxygen <=> Deacetoxycephalosporin C + Succinate + CO2 + H2O (R05301, EC 1.14.20.1). Catalysed by deacetoxycephalosporin-C synthase: cefE (SCAT_5687).
(5) Deacetoxycephalosporin C <=> Deacetylcephalosporin C. Deacetylcephalosporin C + Succinate + CO2 <=> Deacetoxycephalosporin C + 2-Oxoglutarate + Oxygen (R05229, EC 1.14.11.26). Catalysed by deacetoxycephalosporin-C hydroxylase: cefF (SCAT_5681).
(6) Deacetylcephalosporin C <=> O-Carbamoyl-deacetylcephalosporin C. Deacetylcephalosporin C + Carbamoyl phosphate <=> O-Carbamoyl-deacetylcephalosporin C + Orthophosphate (R05230, EC 2.1.3.7). Catalysed by hydroxymethyl cephem carbamoyltransferase: cmcH (SCAT_5682).
(7) O-Carbamoyl-deacetylcephalosporin C <=> 7a-Hydroxy-O-carbamoyl-deacetylcephalosporin C. Reaction R05302. No gene is listed for this step.
(8) 7a-Hydroxy-O-carbamoyl-deacetylcephalosporin C <=> Cephamycin C. Cephamycin C + S-Adenosyl-L-homocysteine <=> 7a-Hydroxy-O-carbamoyl-deacetylcephalosporin C + S-Adenosyl-L-methionine (R05303). Catalysed by cephamycin C biosynthesis protein: cmcI (SCAT_5679).

[UDP-MurNAc biosynthesis, Fru-6P => UDP-MurNAc (module M00995, complete in this genome)]
(1) D-Fructose 6-phosphate <=> D-Glucosamine 6-phosphate. L-Glutamine + D-Fructose 6-phosphate <=> L-Glutamate + D-Glucosamine 6-phosphate (R00768, EC 2.6.1.16). Catalysed by glutamine---fructose-6-phosphate transaminase (isomerizing): glmS (SCAT_1859), glmS (SCAT_3631), SCAT_4095.
(2) D-Glucosamine 6-phosphate <=> alpha-D-Glucosamine 1-phosphate. alpha-D-Glucosamine 1-phosphate <=> D-Glucosamine 6-phosphate (R02060, EC 5.4.2.10). Catalysed by phosphoglucosamine mutase: glmM (SCAT_3627).
(3) alpha-D-Glucosamine 1-phosphate <=> N-Acetyl-alpha-D-glucosamine 1-phosphate. Acetyl-CoA + alpha-D-Glucosamine 1-phosphate <=> CoA + N-Acetyl-alpha-D-glucosamine 1-phosphate (R05332, EC 2.3.1.157). Catalysed by bifunctional UDP-N-acetylglucosamine pyrophosphorylase / glucosamine-1-phosphate N-acetyltransferase: gcaD (SCAT_2134).
(4) N-Acetyl-alpha-D-glucosamine 1-phosphate <=> UDP-N-acetyl-alpha-D-glucosamine. UTP + N-Acetyl-alpha-D-glucosamine 1-phosphate <=> Diphosphate + UDP-N-acetyl-alpha-D-glucosamine (R00416, EC 2.7.7.23). Catalysed by bifunctional UDP-N-acetylglucosamine pyrophosphorylase / glucosamine-1-phosphate N-acetyltransferase: gcaD.
(5) UDP-N-acetyl-alpha-D-glucosamine <=> UDP-N-acetyl-3-(1-carboxyvinyl)-D-glucosamine. Phosphoenolpyruvate + UDP-N-acetyl-alpha-D-glucosamine <=> UDP-N-acetyl-3-(1-carboxyvinyl)-D-glucosamine + Orthophosphate (R00660, EC 2.5.1.7). Catalysed by UDP-N-acetylglucosamine 1-carboxyvinyltransferase: murA (SCAT_1973), SCAT_4668.
(6) UDP-N-acetyl-3-(1-carboxyvinyl)-D-glucosamine <=> UDP-N-acetylmuramate. UDP-N-acetylmuramate + NAD+ <=> UDP-N-acetyl-3-(1-carboxyvinyl)-D-glucosamine + NADH + H+ (R03191, EC 1.3.1.98). Catalysed by UDP-N-acetylmuramate dehydrogenase: murB (SCAT_3555). Alternatively: UDP-N-acetylmuramate + NADP+ <=> UDP-N-acetyl-3-(1-carboxyvinyl)-D-glucosamine + NADPH + H+ (R03192, EC 1.3.1.98). Catalysed by UDP-N-acetylmuramate dehydrogenase: murB.

[NAD biosynthesis, aspartate => quinolinate => NAD (module M00115, complete in this genome)]
(1) L-Aspartate <=> Iminoaspartate. L-Aspartate + Oxygen <=> Iminoaspartate + Hydrogen peroxide (R00481, EC 1.4.3.16). Catalysed by L-aspartate oxidase: nadB (SCAT_2628).
(2) Iminoaspartate <=> Quinolinate. Quinolinate + 2 H2O + Orthophosphate <=> Iminoaspartate + Glycerone phosphate (R04292, EC 2.5.1.72). Catalysed by quinolinate synthase: nadA (SCAT_1288).
(3) Quinolinate <=> Nicotinate D-ribonucleotide. Nicotinate D-ribonucleotide + Diphosphate + CO2 <=> Quinolinate + 5-Phospho-alpha-D-ribose 1-diphosphate (R03348, EC 2.4.2.19). Catalysed by nicotinate-nucleotide pyrophosphorylase (carboxylating): SCAT_2627.
(4) Nicotinate D-ribonucleotide <=> Deamino-NAD+. ATP + Nicotinate D-ribonucleotide <=> Diphosphate + Deamino-NAD+ (R03005, EC 2.7.7.18). Catalysed by nicotinate-nucleotide adenylyltransferase: nadD (SCAT_1623).
(5) Deamino-NAD+ <=> NAD+. ATP + Deamino-NAD+ + Ammonia <=> AMP + Diphosphate + NAD+ (R00189, EC 6.3.1.5). Catalysed by NAD+ synthase: nadE (SCAT_p1463). Alternatively: ATP + Deamino-NAD+ + L-Glutamine + H2O <=> AMP + Diphosphate + NAD+ + L-Glutamate (R00257, EC 6.3.5.1). Catalysed by NAD+ synthase (glutamine-hydrolysing): nadE (SCAT_1344).

[Threonine biosynthesis, aspartate => homoserine => threonine (module M00018, complete in this genome)]
(1) L-Aspartate <=> 4-Phospho-L-aspartate. Reaction R00480 (ask, SCAT_p1376), as in step 1 of module M00016.
(2) 4-Phospho-L-aspartate <=> L-Aspartate 4-semialdehyde. Reaction R02291 (asd), as in step 2 of module M00016.
(3) L-Aspartate 4-semialdehyde <=> L-Homoserine. L-Homoserine + NAD+ <=> L-Aspartate 4-semialdehyde + NADH + H+ (R01773, EC 1.1.1.3). Catalysed by homoserine dehydrogenase: hom (SCAT_4174). Alternatively: L-Homoserine + NADP+ <=> L-Aspartate 4-semialdehyde + NADPH + H+ (R01775, EC 1.1.1.3). Catalysed by homoserine dehydrogenase: hom.
(4) L-Homoserine <=> O-Phospho-L-homoserine. ATP + L-Homoserine <=> ADP + O-Phospho-L-homoserine (R01771, EC 2.7.1.39). Catalysed by homoserine kinase: thrB (SCAT_4176).
(5) O-Phospho-L-homoserine <=> L-Threonine. O-Phospho-L-homoserine + H2O <=> L-Threonine + Orthophosphate (R01466, EC 4.2.3.1). Catalysed by threonine synthase: SCAT_2449, thrC (SCAT_4175), SCAT_p0873.

[Lycopene biosynthesis, geranylgeranyl-PP => lycopene (module M00097, complete in this genome)]
(1) Geranylgeranyl diphosphate <=> Prephytoene diphosphate. 2 Geranylgeranyl diphosphate <=> Diphosphate + Prephytoene diphosphate (R02065, EC 2.5.1.32). Catalysed by 15-cis-phytoene synthase: crtB (SCAT_4940), sio (SCAT_5054), crtB (SCAT_p0249), SCAT_p0595, SCAT_p0891.
(2) Prephytoene diphosphate <=> 15-cis-Phytoene. Prephytoene diphosphate <=> Diphosphate + 15-cis-Phytoene (R04218, EC 2.5.1.32). Catalysed by 15-cis-phytoene synthase: crtB, sio, SCAT_p0595, SCAT_p0891.
(3) 15-cis-Phytoene <=> 15,9'-dicis-Phytofluene. Reaction R09653. No gene is listed for this step.
(4) 15,9'-dicis-Phytofluene <=> 9,15,9'-tricis-zeta-Carotene. Reaction R09654. No gene is listed for this step.
(5) 9,15,9'-tricis-zeta-Carotene <=> 9,9'-dicis-zeta-Carotene. Reaction R09655. No gene is listed for this step.
(6) 9,9'-dicis-zeta-Carotene <=> 7,9,9'-tricis-Neurosporene. Reaction R09656. No gene is listed for this step.
(7) 7,9,9'-tricis-Neurosporene <=> 7,9,7',9'-tetracis-Lycopene. Reaction R09658. No gene is listed for this step.
(8) 7,9,7',9'-tetracis-Lycopene <=> Lycopene. Reaction R07512. No gene is listed for this step.
(9) From the product of step 2: 15-cis-Phytoene <=> all-trans-Phytofluene. 15-cis-Phytoene + Acceptor <=> all-trans-Phytofluene + Reduced acceptor (R09692, EC 1.3.99.28, 1.3.99.29, 1.3.99.31). Catalysed by phytoene desaturase: crtI (SCAT_p0250).
(10) all-trans-Phytofluene <=> all-trans-zeta-Carotene. all-trans-Phytofluene + Acceptor <=> all-trans-zeta-Carotene + Reduced acceptor (R04787, EC 1.3.99.28, 1.3.99.29, 1.3.99.31). Catalysed by phytoene desaturase: crtI.
(11) all-trans-zeta-Carotene <=> all-trans-Neurosporene. all-trans-zeta-Carotene + Reduced acceptor + Oxygen <=> all-trans-Neurosporene + 2 H2O + Acceptor (R04798, EC 1.3.99.26, 1.3.99.28, 1.3.99.31). Catalysed by phytoene desaturase: crtI.
(12) all-trans-Neurosporene <=> Lycopene. all-trans-Neurosporene + Reduced acceptor + Oxygen <=> Lycopene + Acceptor + 2 H2O (R04800, EC 1.3.99.26, 1.3.99.31). Catalysed by phytoene desaturase: crtI.

[Purine degradation, xanthine => urea (module M00546, complete in this genome)]
(1) Xanthine <=> Urate. Xanthine + NAD+ + H2O <=> Urate + NADH + H+ (R02103, EC 1.17.1.4). Catalysed by xanthine dehydrogenase YagR molybdenum-binding subunit: SCAT_5535, SCAT_p0402; xanthine dehydrogenase YagS FAD-binding subunit: yagS (SCAT_5536), yagS (SCAT_p0401); xanthine dehydrogenase YagT iron-sulfur-binding subunit: SCAT_5537, pucE (SCAT_p0400).
(2) Urate <=> 5-Hydroxyisourate. Urate + Oxygen + H2O <=> 5-Hydroxyisourate + Hydrogen peroxide (R02106, EC 1.7.3.3). Catalysed by urate oxidase: SCAT_4779.
(3) 5-Hydroxyisourate <=> 5-Hydroxy-2-oxo-4-ureido-2,5-dihydro-1H-imidazole-5-carboxylate. 5-Hydroxyisourate + H2O <=> 5-Hydroxy-2-oxo-4-ureido-2,5-dihydro-1H-imidazole-5-carboxylate (R06601, EC 3.5.2.17). Catalysed by 5-hydroxyisourate hydrolase: yedX (SCAT_4778).
(4) 5-Hydroxy-2-oxo-4-ureido-2,5-dihydro-1H-imidazole-5-carboxylate <=> (S)-Allantoin. 5-Hydroxy-2-oxo-4-ureido-2,5-dihydro-1H-imidazole-5-carboxylate <=> (S)-Allantoin + CO2 (R06604, EC 4.1.1.97). Catalysed by 2-oxo-4-hydroxy-4-carboxy-5-ureidoimidazoline decarboxylase: SCAT_4777.
(5) (S)-Allantoin <=> Allantoate. (S)-Allantoin + H2O <=> Allantoate (R02425, EC 3.5.2.5). Catalysed by allantoinase: allB (SCAT_4787).
(6) Allantoate <=> Urea. Allantoate + H2O <=> (S)-Ureidoglycolate + Urea (R02422, EC 3.5.3.4). Catalysed by allantoicase: alc (SCAT_4788).

[Pyrimidine deoxyribonucleotide biosynthesis, UDP => dTTP (module M00938, complete in this genome)]
(1) UDP <=> dUDP. Reaction R02018 (rnr, nrdJ, SCAT_4086), as in step 7 of module M00053.
(2) dUDP <=> dUTP. Reaction R02331 (ndk), as in step 8 of module M00053.
(3) dUTP <=> dUMP. dUTP + H2O <=> dUMP + Diphosphate (R02100, EC 3.6.1.23). Catalysed by dUTP diphosphatase: dut (SCAT_4638).
(4) dUMP <=> dTMP. 5,10-Methylenetetrahydrofolate + dUMP + NADPH + H+ <=> Tetrahydrofolate + dTMP + NADP+ (R06613, EC 2.1.1.148). Catalysed by thymidylate synthase (FAD): thyX (SCAT_4515).
(5) dTMP <=> dTDP. ATP + dTMP <=> ADP + dTDP (R02094, EC 2.7.4.9). Catalysed by dTMP kinase: tmk (SCAT_2856).
(6) dTDP <=> dTTP. ATP + dTDP <=> ADP + dTTP (R02093, EC 2.7.4.6). Catalysed by nucleoside-diphosphate kinase: ndk.

[Adenine ribonucleotide degradation, AMP => Urate (module M00958, complete in this genome)]
(1) AMP <=> IMP. Reaction R00181. No gene is listed for this step.
(2) IMP <=> Inosine. IMP + H2O <=> Inosine + Orthophosphate (R01126, EC 3.1.3.5). Catalysed by 5'-nucleotidase: nagD (SCAT_1905).
(3) From the substrate of step 1: AMP <=> Adenosine. AMP + H2O <=> Adenosine + Orthophosphate (R00183, EC 3.1.3.5). Catalysed by 5'-nucleotidase: nagD.
(4) Adenosine <=> Inosine. Adenosine + H2O <=> Inosine + Ammonia (R01560, EC 3.5.4.4). Catalysed by adenosine deaminase: add (SCAT_3557), add (SCAT_3793); purine-nucleoside/S-methyl-5'-thioadenosine phosphorylase / adenosine deaminase: SCAT_1198.
(5) Inosine <=> Hypoxanthine. Inosine + Orthophosphate <=> Hypoxanthine + alpha-D-Ribose 1-phosphate (R01863, EC 2.4.2.1). Catalysed by purine-nucleoside phosphorylase: punA (SCAT_3807); purine-nucleoside/S-methyl-5'-thioadenosine phosphorylase / adenosine deaminase: SCAT_1198.
(6) Hypoxanthine <=> Xanthine. Hypoxanthine + NAD+ + H2O <=> Xanthine + NADH + H+ (R01768, EC 1.17.1.4). Catalysed by xanthine dehydrogenase YagR molybdenum-binding subunit: SCAT_5535, SCAT_p0402; xanthine dehydrogenase YagS FAD-binding subunit: yagS; xanthine dehydrogenase YagT iron-sulfur-binding subunit: SCAT_5537, pucE.
(7) Xanthine <=> Urate. Reaction R02103 (SCAT_5535, SCAT_p0402, yagS, SCAT_5537, pucE), as in step 1 of module M00546.

[Menaquinone biosynthesis, futalosine pathway (module M00930, complete in this genome)]
(1) Chorismate <=> 3-[(1-Carboxyvinyl)oxy]benzoate. Chorismate <=> 3-[(1-Carboxyvinyl)oxy]benzoate + H2O (R10666, EC 4.2.1.151). Catalysed by chorismate dehydratase: SCAT_3470.
(2) 3-[(1-Carboxyvinyl)oxy]benzoate <=> 6-Amino-6-deoxyfutalosine. S-Adenosyl-L-methionine + 3-[(1-Carboxyvinyl)oxy]benzoate + H2O <=> 6-Amino-6-deoxyfutalosine + L-Methionine + HCO3- (R10667, EC 2.5.1.120). Catalysed by aminodeoxyfutalosine synthase: SCAT_3453.
(3) 6-Amino-6-deoxyfutalosine <=> Futalosine. 6-Amino-6-deoxyfutalosine + H2O <=> Futalosine + Ammonia (R10695, EC 3.5.4.40). Catalysed by aminodeoxyfutalosine deaminase: add (SCAT_4464).
(4) Futalosine <=> Dehypoxanthine futalosine. Futalosine + H2O <=> Dehypoxanthine futalosine + Hypoxanthine (R08587, EC 3.2.2.26). Catalysed by futalosine hydrolase: SCAT_2423.
(5) Dehypoxanthine futalosine <=> Cyclic dehypoxanthine futalosine. Dehypoxanthine futalosine + S-Adenosyl-L-methionine <=> Cyclic dehypoxanthine futalosine + 5'-Deoxyadenosine + L-Methionine (R08588, EC 1.21.98.1). Catalysed by cyclic dehypoxanthinyl futalosine synthase: cofH (SCAT_3474).
(6) Cyclic dehypoxanthine futalosine <=> 1,4-Dihydroxy-6-naphthoate. Cyclic dehypoxanthine futalosine <=> 1,4-Dihydroxy-6-naphthoate + Glycerone (R08589, EC 4.1.99.29). Catalysed by 5,8-dihydroxy-2-naphthoate synthase: SCAT_2424.

[Ornithine-ammonia cycle (module M00978, complete in this genome)]
(1) Ammonia <=> L-Glutamine. ATP + L-Glutamate + Ammonia <=> ADP + Orthophosphate + L-Glutamine (R00253, EC 6.3.1.2). Catalysed by glutamine synthetase: SCAT_1093, glnA (SCAT_1319), glnA (SCAT_1343), SCAT_5195.
(2) L-Glutamine <=> Carbamoyl phosphate. 2 ATP + L-Glutamine + HCO3- + H2O <=> 2 ADP + Orthophosphate + L-Glutamate + Carbamoyl phosphate (R00575, EC 6.3.5.5). Catalysed by carbamoyl-phosphate synthase large subunit: pyrAB (SCAT_5341); carbamoyl-phosphate synthase small subunit: pyrAA (SCAT_5340).
(3) Carbamoyl phosphate <=> L-Citrulline. Carbamoyl phosphate + L-Ornithine <=> Orthophosphate + L-Citrulline (R01398, EC 2.1.3.3). Catalysed by ornithine carbamoyltransferase: argF (SCAT_4667).
(4) L-Citrulline <=> N-(L-Arginino)succinate. ATP + L-Citrulline + L-Aspartate <=> AMP + Diphosphate + N-(L-Arginino)succinate (R01954, EC 6.3.4.5). Catalysed by argininosuccinate synthase: argG (SCAT_p0367).
(5) N-(L-Arginino)succinate <=> L-Arginine. N-(L-Arginino)succinate <=> Fumarate + L-Arginine (R01086, EC 4.3.2.1). Catalysed by argininosuccinate lyase: argH (SCAT_5256).
(6) L-Arginine <=> CO2 + Ammonia. L-Arginine + 2 H2O <=> L-Ornithine + CO2 + 2 Ammonia (R13308, EC 3.5.3.27). Catalysed by arginine dihydrolase: SCAT_1360.

[Ornithine biosynthesis, glutamate => ornithine (module M00028, complete in this genome)]
(1) L-Glutamate <=> N-Acetyl-L-glutamate. Acetyl-CoA + L-Glutamate <=> CoA + N-Acetyl-L-glutamate (R00259, EC 2.3.1.1). Catalysed by amino-acid N-acetyltransferase: SCAT_2622; glutamate N-acetyltransferase / amino-acid N-acetyltransferase: oat (SCAT_5022), argJ (SCAT_5246); N-acetylglutamate synthase: SCAT_3990.
(2) N-Acetyl-L-glutamate <=> N-Acetyl-L-glutamate 5-phosphate. ATP + N-Acetyl-L-glutamate <=> ADP + N-Acetyl-L-glutamate 5-phosphate (R02649, EC 2.7.2.8). Catalysed by acetylglutamate kinase: argB (SCAT_5247).
(3) N-Acetyl-L-glutamate 5-phosphate <=> N-Acetyl-L-glutamate 5-semialdehyde. N-Acetyl-L-glutamate 5-semialdehyde + Orthophosphate + NADP+ <=> N-Acetyl-L-glutamate 5-phosphate + NADPH + H+ (R03443, EC 1.2.1.38). Catalysed by N-acetyl-gamma-glutamyl-phosphate reductase: argC (SCAT_5245).
(4) N-Acetyl-L-glutamate 5-semialdehyde <=> N-Acetylornithine. N-Acetylornithine + 2-Oxoglutarate <=> N-Acetyl-L-glutamate 5-semialdehyde + L-Glutamate (R02283, EC 2.6.1.11). Catalysed by acetylornithine/N-succinyldiaminopimelate aminotransferase: argD.
(5) N-Acetylornithine <=> L-Ornithine. N-Acetylornithine + L-Glutamate <=> L-Ornithine + N-Acetyl-L-glutamate (R02282, EC 2.3.1.35). Catalysed by glutamate N-acetyltransferase / amino-acid N-acetyltransferase: oat, argJ.

[Guanine ribonucleotide biosynthesis, IMP => GDP,GTP (module M00050, complete in this genome)]
(1) IMP <=> Xanthosine 5'-phosphate. IMP + NAD+ + H2O <=> Xanthosine 5'-phosphate + NADH + H+ (R01130, EC 1.1.1.205). Catalysed by IMP dehydrogenase: guaB (SCAT_3660), SCAT_3661.
(2) Xanthosine 5'-phosphate <=> GMP. ATP + Xanthosine 5'-phosphate + Ammonia <=> AMP + Diphosphate + GMP (R01230, EC 6.3.5.2). Catalysed by GMP synthase (glutamine-hydrolysing): guaA (SCAT_3679). Alternatively: ATP + Xanthosine 5'-phosphate + L-Glutamine + H2O <=> AMP + Diphosphate + GMP + L-Glutamate (R01231, EC 6.3.5.2). Catalysed by GMP synthase (glutamine-hydrolysing): guaA.
(3) GMP <=> GDP. ATP + GMP <=> ADP + GDP (R00332, EC 2.7.4.8). Catalysed by guanylate kinase: gmk (SCAT_5345).
(4) GDP <=> GTP. ATP + GDP <=> ADP + GTP (R00330, EC 2.7.4.6). Catalysed by nucleoside-diphosphate kinase: ndk.

[Pyrimidine ribonucleotide biosynthesis, UMP => UDP/UTP,CDP/CTP (module M00052, complete in this genome)]
(1) UMP <=> UDP. ATP + UMP <=> ADP + UDP (R00158, EC 2.7.4.22). Catalysed by uridylate kinase: pyrH (SCAT_4452).
(2) UDP <=> UTP. ATP + UDP <=> ADP + UTP (R00156, EC 2.7.4.6). Catalysed by nucleoside-diphosphate kinase: ndk.
(3) UTP <=> CTP. ATP + UTP + Ammonia <=> ADP + Orthophosphate + CTP (R00571, EC 6.3.4.2). Catalysed by CTP synthase: pyrG (SCAT_0971). Alternatively: ATP + UTP + L-Glutamine + H2O <=> ADP + Orthophosphate + CTP + L-Glutamate (R00573, EC 6.3.4.2). Catalysed by CTP synthase: pyrG.
(4) CTP <=> CDP. ATP + CDP <=> ADP + CTP (R00570, EC 2.7.4.6). Catalysed by nucleoside-diphosphate kinase: ndk.

[Ectoine biosynthesis, aspartate => ectoine (module M00033, complete in this genome)]
(1) L-Aspartate <=> 4-Phospho-L-aspartate. Reaction R00480 (ask, SCAT_p1376), as in step 1 of module M00016.
(2) 4-Phospho-L-aspartate <=> L-Aspartate 4-semialdehyde. Reaction R02291 (asd), as in step 2 of module M00016.
(3) L-Aspartate 4-semialdehyde <=> L-2,4-Diaminobutanoate. L-Glutamate + L-Aspartate 4-semialdehyde <=> 2-Oxoglutarate + L-2,4-Diaminobutanoate (R06977, EC 2.6.1.76). Catalysed by diaminobutyrate-2-oxoglutarate transaminase: ectB (SCAT_1065), rhbA (SCAT_4570).
(4) L-2,4-Diaminobutanoate <=> N(gamma)-Acetyldiaminobutyrate. L-2,4-Diaminobutanoate + Acetyl-CoA <=> N(gamma)-Acetyldiaminobutyrate + CoA (R06978, EC 2.3.1.178). Catalysed by L-2,4-diaminobutyric acid acetyltransferase: ectA (SCAT_1064).
(5) N(gamma)-Acetyldiaminobutyrate <=> Ectoine. N(gamma)-Acetyldiaminobutyrate <=> H2O + Ectoine (R06979, EC 4.2.1.108). Catalysed by L-ectoine synthase: ectC (SCAT_1066).

[Coenzyme A biosynthesis, pantothenate => CoA (module M00120, complete in this genome)]
(1) Pantothenate <=> D-4'-Phosphopantothenate. ATP + Pantothenate <=> ADP + D-4'-Phosphopantothenate (R03018, EC 2.7.1.33). Catalysed by type I pantothenate kinase: coaA (SCAT_3628); type III pantothenate kinase: coaX (SCAT_2626).
(2) D-4'-Phosphopantothenate <=> (R)-4'-Phosphopantothenoyl-L-cysteine. CTP + D-4'-Phosphopantothenate + L-Cysteine <=> CMP + Diphosphate + (R)-4'-Phosphopantothenoyl-L-cysteine (R04231, EC 6.3.2.5). Catalysed by phosphopantothenoylcysteine decarboxylase / phosphopantothenate---cysteine ligase: coaBC (SCAT_5347).
(3) (R)-4'-Phosphopantothenoyl-L-cysteine <=> Pantetheine 4'-phosphate. (R)-4'-Phosphopantothenoyl-L-cysteine <=> Pantetheine 4'-phosphate + CO2 (R03269, EC 4.1.1.36). Catalysed by phosphopantothenoylcysteine decarboxylase / phosphopantothenate---cysteine ligase: coaBC.
(4) Pantetheine 4'-phosphate <=> Dephospho-CoA. ATP + Pantetheine 4'-phosphate <=> Diphosphate + Dephospho-CoA (R03035, EC 2.7.7.3). Catalysed by pantetheine-phosphate adenylyltransferase: coaD (SCAT_4404).
(5) Dephospho-CoA <=> CoA. ATP + Dephospho-CoA <=> ADP + CoA (R00130, EC 2.7.1.24). Catalysed by dephospho-CoA kinase: coaE (SCAT_1124).

[Biotin biosynthesis, pimeloyl-ACP/CoA => biotin (module M00123, complete in this genome)]
(1) Pimeloyl-[acyl-carrier protein] <=> 8-Amino-7-oxononanoate. Pimeloyl-[acyl-carrier protein] + L-Alanine <=> 8-Amino-7-oxononanoate + Acyl-carrier protein + CO2 (R10124, EC 2.3.1.47). Catalysed by 8-amino-7-oxononanoate synthase: bioF (SCAT_0346), bioF (SCAT_p1301).
(2) New starting compound: Pimeloyl-CoA <=> 8-Amino-7-oxononanoate. Pimeloyl-CoA + L-Alanine <=> 8-Amino-7-oxononanoate + CoA + CO2 (R03210, EC 2.3.1.47). Catalysed by 8-amino-7-oxononanoate synthase: bioF.
